One subsystem of 263.91 (emmamglass/PATHGENN), a genome-scale metabolic model of Francisella tularensis: 8 reactions and 12 genes.
The model file names no subsystems; reactions are grouped by the subsystem or pathway that their identifiers have in BiGG, VMH, KEGG or MetaCyc, so a group may be only a fragment of its pathway.
Gene identifiers with a prefix, such as ftl:FTL_0657, appear to be sequence matches in KEGG and can belong to other species.

reaction | equation | compartment | EC | gene rule | PMID
Glyoxalase Ii | (R)-S-Lactoylglutathione + H2O <=> D-Lactate + GSH + H+ | cytosol | 3.1.2.6 | ftl:FTL_0657 | -
(R)-S-Lactoylglutathione methylglyoxal-lyase (isomerizing) | (R)-S-Lactoylglutathione <=> 2-Oxopropanal + GSH | cytosol | 4.4.1.5 | cpor:BED41_12395 or ftu:FTT_1212c | -
L-Lactate Dehydrogenase (Ferricytochrome) | 2 Cytochrome c3+ + L-Lactate <=> 2 Cytochrome c2+ + Pyruvate + 2 H+ | cytosol | 1.1.2.3 | fti:FTS_0951 or fts:F92_05350 or fto:X557_01135 | -
NTP:pyruvate O2-phosphotransferase | NTP + Pyruvate <=> NDP + Phosphoenolpyruvate + H+ | cytosol | 2.7.1.40 | fto:X557_05950 | -
'malic' enzyme | NAD + L-Malate <=> NADH + CO2 + Pyruvate | cytosol | 1.1.1.38, 1.1.1.39 | cyi:CBM981_0512 or ftl:FTL_0438 | -
Ppdk | ATP + Phosphate + Pyruvate => PPi + AMP + Phosphoenolpyruvate + 2 H+ | cytosol | 2.7.9.1 | fto:X557_00695 | -
ATP:acetate adenylyltransferase | ATP + Acetate => Acetyl adenylate + PPi | cytosol | 6.2.1.1 | ftn:FTN_0730 or fta:FTA_1434 | -
Acetyl Adenylate:Coa Acetyltransferase | CoA + Acetyl adenylate <=> AMP + Acetyl-CoA + H+ | cytosol | 6.2.1.1 | ftn:FTN_0730 or fta:FTA_1434 | -

Subsystem: Pyruvate metabolism